Cationic antimicrobial peptide (CAMP) resistance - Lactobacillus helveticus DPC 4571
KEGG pathway lhe01503
Organism: Lactobacillus helveticus DPC 4571 (Prokaryotes > Bacteria > Bacilli > Lactobacillus)
Genes are placed on KEGG's reference pathway by orthology. The organism may not use every step.
Class: Human Diseases > Drug resistance: antimicrobial

[Interactions and regulation (reference wiring, genes placed by orthology)]
* lhv_2057 [dltD] binds lhv_2059 [dltB].
* lhv_2058 [dltC] binds D-Alanine.

[Genes]
* lhv_0100: HtrA-like serine protease [K04771; EC 3.4.21.107]
* lhv_2060: D-alanine-d-alanyl carrier [K03367; EC 6.1.1.13]
* lhv_2059: Membrane protein [K03739]
* lhv_2058: D-alanyl carrier [K14188; EC 6.1.1.13]
* lhv_2057: Extramembranal transfer protein [K03740]
